Cardiolipin Biosynthesis CL(i-12:0/a-13:0/i-13:0/i-24:0)[rac] (SMP0408337)

Organism: Mus musculus
Category: Metabolite Pathway / Metabolic

Summary:
Cardiolipin (CL) is an important component of the inner mitochondrial membrane where it constitutes about 20% of the total lipid composition. It is essential for the optimal function of numerous enzymes that are involved in mitochondrial energy metabolism (Wikipedia). Cardiolipin biosynthesis occurs mainly in the mitochondria, but there also exists an alternative synthesis route for CDP-diacylglycerol that takes place in the endoplasmic reticulum. This second route may supplement this pathway. All membrane-localized enzymes are coloured dark green in the image. First, dihydroxyacetone phosphate (or glycerone phosphate) from glycolysis is used by the cytosolic enzyme glycerol-3-phosphate dehydrogenase [NAD(+)] to synthesize sn-glycerol 3-phosphate. Second, the mitochondrial outer membrane enzyme glycerol-3-phosphate acyltransferase esterifies an acyl-group to the sn-1 position of sn-glycerol 3-phosphate to form 1-acyl-sn-glycerol 3-phosphate (lysophosphatidic acid or LPA). Third, the enzyme 1-acyl-sn-glycerol-3-phosphate acyltransferase converts LPA into phosphatidic acid (PA or 1,2-diacyl-sn-glycerol 3-phosphate) by esterifying an acyl-group to the sn-2 position of the glycerol backbone. PA is then transferred to the inner mitochondrial membrane to continue cardiolipin synthesis. Fourth, magnesium-dependent phosphatidate cytidylyltransferase catalyzes the conversion of PA into CDP-diacylglycerol. Fifth, CDP-diacylglycerol--glycerol-3-phosphate 3-phosphatidyltransferase synthesizes phosphatidylglycerophosphate (PGP). Sixth, phosphatidylglycerophosphatase and protein-tyrosine phosphatase dephosphorylates PGP to form phosphatidylglycerol (PG). Last, cardiolipin synthase catalyzes the synthesis of cardiolipin by transferring a phosphatidyl group from a second CDP-diacylglycerol to PG. It requires a divalent metal cation cofactor.

Reactions among these elements:
1. Dihydroxyacetone phosphate + NADH => Glycerol 3-phosphate + NAD; catalysed by Glycerol-3-phosphate dehydrogenase [NAD(+)], cytoplasmic (Gpd1)
2. Isododecanoyl-CoA + Glycerol 3-phosphate => Coenzyme A + LysoPA(i-12:0/0:0); catalysed by Glycerol-3-phosphate acyltransferase
3. LysoPA(i-12:0/0:0) + Anteisotridecanoyl-CoA => PA(i-12:0/a-13:0) + Coenzyme A; catalysed by 1-Acyl-sn-glycerol-3-phosphate acyltransferase epsilon
4. Cytidine triphosphate + PA(i-12:0/a-13:0) => Pyrophosphate + CDP-DG(i-12:0/a-13:0); catalysed by Phosphatidate cytidylyltransferase 2
5. CDP-DG(i-12:0/a-13:0) + Glycerol 3-phosphate => PGP(i-12:0/a-13:0) + Cytidine monophosphate; catalysed by CDP-diacylglycerol--glycerol-3-phosphate 3-phosphatidyltransferase, mitochondrial

Proteins:
Glycerol-3-phosphate dehydrogenase [NAD(+)], cytoplasmic (Gpd1, P13707); Glycerol-3-phosphate dehydrogenase [NAD(+)], cytoplasmic (Gpd1, Q5DTS5); 1-Acyl-sn-glycerol-3-phosphate acyltransferase epsilon (Agpat5, Q9D1E8); 1-acyl-sn-glycerol-3-phosphate acyltransferase epsilon (Agpat5, Q8CGN6); Phosphatidate cytidylyltransferase 2 (Cds2, Q99L43); Phosphatidate cytidylyltransferase 2 (Cds2, Q6NSU1); CDP-diacylglycerol--glycerol-3-phosphate 3-phosphatidyltransferase, mitochondrial (Pgs1, Q8BHF7); CDP-diacylglycerol--glycerol-3-phosphate 3-phosphatidyltransferase, mitochondrial (Pgs1, Q8R4R7); Phosphatidylglycerophosphatase and protein-tyrosine phosphatase 1 (Ptpmt1, Q66GT5); Phosphatidylglycerophosphatase and protein-tyrosine phosphatase 1 (Ptpmt1, Q9D622); Glycerol-3-phosphate acyltransferase; Cardiolipin synthase

Genes in the diagram:
Gpam, Crls1

Metabolites:
Anteisotridecanoyl-CoA; CDP-DG(i-12:0/a-13:0); CDP-DG(i-13:0/i-24:0); Coenzyme A; Cytidine monophosphate; Cytidine triphosphate; Dihydroxyacetone phosphate; Glycerol 3-phosphate; Hydrogen Ion; Isododecanoyl-CoA; LysoPA(i-12:0/0:0); NAD; NADH; PA(i-12:0/a-13:0); PG(16:0/16:0); PGP(i-12:0/a-13:0); Phosphate; Pyrophosphate; Water

References:
PMID 3027100, PMID 3755721, PMID 3015943, PMID 1721057, PMID 16682971, PMID 16141072